A KEGG organism pathway
Organism: Methanococcus maripaludis C6 (Prokaryotes > Archaea > Methanobacteriota > Methanococcus)
Genes are placed on KEGG's reference pathway by orthology. The organism may not use every step.

Genes:
MmarC6_0157: excinuclease ABC,
MmarC6_0159: excinuclease ABC,
MmarC6_0158: excinuclease ABC,

This pathway is Nucleotide excision repair - Methanococcus maripaludis C6.
KEGG pathway mmx03420
Class: Genetic Information Processing > Replication and repair

Nucleotide excision repair (NER) is a mechanism to recognize and repair bulky DNA damage caused by compounds, environmental carcinogens, and exposure to UV-light. In humans hereditary defects in the NER pathway are linked to at least three diseases: xeroderma pigmentosum (XP), Cockayne syndrome (CS), and trichothiodystrophy (TTD). The repair of damaged DNA involves at least 30 polypeptides within two different sub-pathways of NER known as transcription-coupled repair (TCR-NER) and global genome repair (GGR-NER). TCR refers to the expedited repair of lesions located in the actively transcribed strand of genes by RNA polymerase II (RNAP II). In GGR-NER the first step of damage recognition involves XPC-hHR23B complex together with XPE complex (in prokaryotes, uvrAB complex). The following steps of GGR-NER and TCR-NER are similar.
